adenosine deoxyribonucleotides de novo biosynthesis II in an organism or community that the file does not name
Subsystem of Cecum.out.p_ctg.gfa.seq.fa.len.circular.fa.009 (ParkinsonLab/ChickenGIT_modeling), a genome-scale metabolic model of an organism or community that the file does not name. It holds 4 reactions and 2 genes.

- H+ + ATP + Formate → H2O + CO2 + dATP in the cytosol. Anaerobic Adenosine desoxribonucleotide-triphosphate reductase (EC 1.1.98.6), encoded by Cecum_out_p_ctg_gfa_seq_fa_len_circular__508675_506558 or Cecum_out_p_ctg_gfa_seq_fa_len_circular__938844_940976.
- H+ + Formate + CTP → H2O + CO2 + dCTP in the cytosol. Anaerobic Cytosine desoxribonucleotide-triphosphate reductase (EC 1.1.98.6), encoded by Cecum_out_p_ctg_gfa_seq_fa_len_circular__508675_506558 or Cecum_out_p_ctg_gfa_seq_fa_len_circular__938844_940976.
- H+ + Formate + GTP → H2O + CO2 + dGTP in the cytosol. Anaerobic Guanine desoxribonucleotide-triphosphate reductase (EC 1.1.98.6), encoded by Cecum_out_p_ctg_gfa_seq_fa_len_circular__508675_506558 or Cecum_out_p_ctg_gfa_seq_fa_len_circular__938844_940976.
- H+ + Formate + UTP → H2O + CO2 + dUTP in the cytosol. Anaerobic Uridine desoxribonucleotide-triphosphate reductase (EC 1.1.98.6), encoded by Cecum_out_p_ctg_gfa_seq_fa_len_circular__508675_506558 or Cecum_out_p_ctg_gfa_seq_fa_len_circular__938844_940976.